Thiamine metabolism in Treponema pallidum
Subsystem of 160.25 (emmamglass/PATHGENN), a genome-scale metabolic model of Treponema pallidum. It holds 6 reactions and 3 genes.
The model file names no subsystems; reactions are grouped by the subsystem or pathway that their identifiers have in BiGG, VMH, KEGG or MetaCyc, so a group may be only a fragment of its pathway.
The model names genes by KEGG entries, such as tpa:TP_0824. These are probably homologs, not this organism's own genes.

reaction | equation | compartment | EC | gene rule | PMID
rxn27845_c: 1-Deoxy-D-Xylulose-5-Phosphate Synthase | Pyruvate + H+ + Glyceraldehyde3-phosphate => CO2 + 1-deoxy-D-xylulose5-phosphate | cytosol | 2.2.1.7 | tpa:TP_0824 | -
rxn03108_c: ATP:4-amino-2-methyl-5-phosphomethylpyrimidine phosphotransferase | ATP + 4-Amino-5-phosphomethyl-2-methylpyrimidine => 4-Amino-2-methyl-5-diphosphomethylpyrimidine + ADP | cytosol | 2.7.4.7 | - | -
rxn02305_c: 2-Methyl-4-Amino-5-Hydroxymethylpyrimidine-Diphosphate:4-Methyl-5-(2-Phosphoethyl)-Thiazole 2-Methyl-4-Aminopyridine-5-Methenyltransferase | 4-Methyl-5--2-phosphoethyl-thiazole + 4-Amino-2-methyl-5-diphosphomethylpyrimidine + H+ => PPi + Thiamine phosphate | cytosol | 2.5.1.3 | - | -
rxn33098_c: Rxnqt-4191.D | Thiamine phosphate + H2O => Phosphate + H+ + Thiamin | cytosol | 3.1.3.-, 3.1.3.100, 3.1.3.2 | psuu:Psuf_007680 | -
rxn32226_c: Thiamine Pyrophosphokinase | Thiamin + ATP <=> TPP + AMP + H+ | cytosol | 2.7.6.2 | tpa:TP_0518 | -
rxn31790_c: Thiamin Diphosphate Phosphohydrolase | H2O + TPP <=> Phosphate + H+ + Thiamine phosphate | cytosol | 3.6.1.15 | psuu:Psuf_007680 | -